Pathway: Protein export - Actinomyces sp. HMT897
KEGG pathway acth03060
Organism: Actinomyces sp. HMT897 (Prokaryotes > Bacteria > Actinomycetota > Actinomyces)
Derived from the reference map by orthology, which does not show that the pathway is active here.
Only part of this genome's gene assignments is listed here.
Class: Genetic Information Processing > Folding, sorting and degradation

Genes
ffs (JJJ15_05565): signal recognition particle 4.5S RNA [K01983]
secA (JJJ15_02935): (GenBank) preprotein translocase subunit SecA [K03070; EC 7.4.2.8]
secE (JJJ15_04720): preprotein translocase subunit SecE [K03073]
secF (JJJ15_01520): preprotein translocase subunit SecF [K03074]
secG (JJJ15_00715): preprotein translocase subunit SecG [K03075]
secY (JJJ15_04245): preprotein translocase subunit SecY [K03076]
lepB (JJJ15_03890): (GenBank) signal peptidase I [K03100; EC 3.4.21.89]
lspA (JJJ15_12215): (GenBank) signal peptidase II [K03101; EC 3.4.23.36]
ffh (JJJ15_09990): (GenBank) signal recognition particle protein [K03106; EC 3.6.5.4]
ftsY (JJJ15_09960): fused signal recognition particle receptor [K03110]
tatA (JJJ15_00525): sec-independent protein translocase protein TatA [K03116]
tatC (JJJ15_00520): sec-independent protein translocase protein TatC [K03118]
yidC (JJJ15_06940): YidC/Oxa1 family membrane protein insertase [K03217]
JJJ15_04225: signal peptidase I [K13280; EC 3.4.21.89]
